One subsystem of S1SBMLmodel (Benjamin-Reyes-S/Microbiome_Knowledge_Graph_Use_Cases), a genome-scale metabolic model of Homo sapiens: 5 reactions and 4 genes.

- H + NADPH + 2-Oxoglutarate + L-Lysine <-> H2O + NADP + N6-(L-1,3-Dicarboxypropyl)-L-lysine in the mitochondrion. SACCD3m L-Lysine + 2-Oxoglutarate + NADPH + H+ --> N6-(L-1,3-Dicarboxypropyl)-L-lysine + NADP+ + H2O (EC 1.5.1.8), encoded by AASS.
- H2O + NAD + N6-(L-1,3-Dicarboxypropyl)-L-lysine <-> H + NADH + L-Glutamate + L-2-Aminoadipate 6-semialdehyde in the mitochondrion. r0525 N6-(L-1,3-Dicarboxypropyl)-L-lysine+NAD++H2O-->L-Glutamate+L-2-Aminoadipate6-semialdehyde+NADH+H+ (EC 1.5.1.9), encoded by AASS or SCCPDH.
- H2O + NAD + L-2-Aminoadipate 6-semialdehyde -> 2 H + NADH + L-2-Aminoadipate in the mitochondrion. AASAD3m L-2-Aminoadipate6-semialdehyde+NAD++H2O-->L-2-Aminoadipate+NADH+H+ (EC 1.2.1.31), encoded by ALDH7A1.
- L-2-Aminoadipate + 2-Oxoglutarate <-> 2-Oxoadipate + L-Glutamate in the mitochondrion. r0450 L-2-Aminoadipate+2-Oxoglutarate-->2-Oxoadipate+L-Glutamate (EC 2.6.1.39), encoded by AADAT.
- H2O + NADP + L-2-Aminoadipate 6-semialdehyde -> 2 H + NADPH + L-2-Aminoadipate in the mitochondrion. R03103 MitoCore L-2-Aminoadipate6-semialdehyde+NADP++H2O-->L-2-Aminoadipate+NADPH+H+ (EC 1.2.1.31), encoded by ALDH7A1.

Genes: AASS, SCCPDH, ALDH7A1, AADAT

Subsystem: Lysine degradation (saccharopine pathway)